Path2Models BMID000000141199: Galactose metabolism
Organism: Desulfurivibrio alkaliphilus (strain DSM 19089 / UNIQEM U267 / AHT2)
13 reactions and 10 genes.
The model assigns no subsystems; reactions are grouped by the KEGG pathway of their KEGG reaction, so a group may be only a fragment of its pathway. Arrows are two-way because the pipeline did not curate directions.

1. ATP:alpha-D-glucose 6-phosphotransferase, EC 2.7.1.1, 2.7.1.2
   H(+) + alpha-D-glucose 6-phosphate(2-) + ADP <-> ATP + alpha-D-glucose  (intracellular)
   Genes: DaAHT2_0980

2. alpha-D-Glucose 6-phosphate phosphohydrolase, EC 3.1.3.9
   H2O + alpha-D-glucose 6-phosphate(2-) <-> phosphate + alpha-D-glucose  (intracellular)
   Genes: DaAHT2_0980

3. UTP:alpha-D-glucose-1-phosphate uridylyltransferase, EC 2.7.7.9
   H(+) + diphosphate(3-) + UDP-D-glucose(2-) <-> H(+) + UTP (3-) + alpha-D-glucose 1-phosphate(2-)  (intracellular)
   Genes: DaAHT2_0367 or MetaCyc_GHTX_374_MONOMER

4. UDP-glucose:alpha-D-galactose-1-phosphate uridylyltransferase, EC 2.7.7.12
   alpha-D-galactose 1-phosphate(2-) + UDP-D-glucose(2-) <-> alpha-D-glucose 1-phosphate(2-) + UDP-alpha-D-galactose  (intracellular)
   Genes: DaAHT2_1705 or MetaCyc_GHTX_1745_MONOMER

5. alpha-D-Glucose 1-phosphate 1,6-phosphomutase, EC 5.4.2.10, 5.4.2.2, 5.4.2.5, 5.4.2.6, 5.4.2.8
   alpha-D-glucose 6-phosphate(2-) <-> alpha-D-glucose 1-phosphate(2-)  (intracellular)
   Genes: MetaCyc_GHTX_910_MONOMER

6. UDP-glucose 4-epimerase, EC 5.1.3.2
   UDP-D-glucose(2-) <-> UDP-alpha-D-galactose  (intracellular)
   Genes: DaAHT2_1794 or MetaCyc_GHTX_1834_MONOMER

7. UTP:alpha-D-galactose-1-phosphate uridylyltransferase, EC 2.7.7.10
   H(+) + diphosphate(3-) + UDP-alpha-D-galactose <-> H(+) + UTP (3-) + alpha-D-galactose 1-phosphate(2-)  (intracellular)
   Genes: DaAHT2_1705

8. UTP:D-Tagatose 6-phosphate 1-phosphotransferase, EC 2.7.1.11
   2 H(+) + D-tagatose 1,6-bisphosphate + UDP <-> UTP (3-) + D-tagatofuranose 6-phosphate(2-)  (intracellular)
   Genes: DaAHT2_1265

9. ATP:D-tagatose-6-phosphate 1-phosphotransferase, EC 2.7.1.11, 2.7.1.144, 2.7.1.145, 2.7.1.56
   H(+) + D-tagatose 1,6-bisphosphate + ADP <-> ATP + D-tagatofuranose 6-phosphate(2-)  (intracellular)
   Genes: DaAHT2_1265

10. CTP:D-Tagatose 6-phosphate 1-phosphotransferase, EC 2.7.1.11
   2 H(+) + D-tagatose 1,6-bisphosphate + CDP <-> CTP(3-) + D-tagatofuranose 6-phosphate(2-)  (intracellular)
   Genes: DaAHT2_1265

11. ITP:D-Tagatose 6-phosphate 1-phosphotransferase, EC 2.7.1.11
   2 H(+) + D-tagatose 1,6-bisphosphate + IDP <-> ITP(3-) + D-tagatofuranose 6-phosphate(2-)  (intracellular)
   Genes: DaAHT2_1265

12. D-Galactose 6-phosphate ketol-isomerase, EC 5.3.1.26
   D-tagatofuranose 6-phosphate(2-) <-> D-galactose 6-phosphate  (intracellular)
   Genes: MetaCyc_GHTX_1315_MONOMER

13. UDP-D-galactopyranose furanomutase, EC 5.4.99.9
   UDP-alpha-D-galactose <-> UDP-alpha-D-galactofuranose  (intracellular)